NT5009 (franciscozorrilla/melanie_screen_GEMs): Glutamate metabolism
Organism: an organism or community that the file does not name
5 reactions and 5 genes.
The model file names no subsystems; reactions are grouped by the subsystem or pathway that their identifiers have in BiGG, VMH, KEGG or MetaCyc, so a group may be only a fragment of its pathway.

- L-Glutamine + H2O => L-Glutamate + Ammonium in the periplasm. Glutaminase (EC 6.3.5.5), no gene assigned.
- ATP + L-Glutamate + Ammonium => ADP + L-Glutamine + H+ + Phosphate in the cytosol. Glutamine synthetase (EC 6.3.1.2), encoded by CP001107_1_2248 or CP001107_1_609.
- 2-Oxoglutarate + L-Glutamine + H+ + Nicotinamide adenine dinucleotide - reduced => 2 L-Glutamate + Nicotinamide adenine dinucleotide in the cytosol. Glutamate synthase  NADH2 (EC 1.4.1.14), encoded by CP001107_1_2018.
- L-Glutamate + H2O + Nicotinamide adenine dinucleotide phosphate <=> 2-Oxoglutarate + H+ + Nicotinamide adenine dinucleotide phosphate - reduced + Ammonium in the cytosol. Glutamate dehydrogenase (NADP) (EC 1.4.1.4), encoded by CP001107_1_2781.
- 2-Oxoglutarate + L-Glutamine + H+ + Nicotinamide adenine dinucleotide phosphate - reduced => 2 L-Glutamate + Nicotinamide adenine dinucleotide phosphate in the cytosol. Glutamate synthase (NADPH) (EC 1.4.1.13), encoded by CP001107_1_2018 and CP001107_1_2019.

Genes: CP001107_1_2248, CP001107_1_609, CP001107_1_2781, CP001107_1_2018, CP001107_1_2019